Lahtvee2016 - Automatically generated model for S. cerevisiae - ref2 (BioModels MODEL1511100019), a genome-scale metabolic model of Saccharomyces cerevisiae: subsystems with one or two reactions

- sn-glycerol 3-phosphate + H2O => glycerol + phosphate in the cytosol. (DL)-glycerol-3-phosphatase 2 (EC 3.1.3.-), no gene assigned.
Subsystem: Aminosugars metabolism

- acetyl-CoA + L-glutamate <=> CoA + N-acetyl-L-glutamate in the mitochondria. N-acteylglutamate synthase, mitochondrial, no gene assigned.
Subsystem: Arginine and Proline Metabolism

- L-asparagine + H2O => L-aspartate + NH3 in the cytosol. L-asparaginase 1 (EC 3.5.1.1), no gene assigned.
Subsystem: Asparagine metabolism

- NADP(+) + alpha-D-glucose 6-phosphate <=> NADPH + 6-O-phosphono-D-glucono-1,5-lactone in the cytosol. Glucose-6-phosphate 1-dehydrogenase (EC 1.1.1.49), no gene assigned.
Subsystem: BI

- 2-oxoglutarate + lipoamide <=> S-succinyldihydrolipoamide + CO2 in the mitochondria. oxoglutarate dehydrogenase (lipoamide), no gene assigned.
- S-succinyldihydrolipoamide + CoA <=> succinyl-CoA + dihydrolipoamide in the mitochondria. oxoglutarate dehydrogenase (dihydrolipoamide S-succinyltransferase), no gene assigned.
Subsystem: Citric Acid Cycle

- maltose + H2O => 2 alpha-D-glucose in the cytosol. alpha-glucosidase (EC 3.2.1.20), no gene assigned.
- D-glucose 1-phosphate + UTP <=> UDP-glucose + diphosphate in the cytosol. UTP--glucose-1-phosphate uridylyltransferase (EC 2.7.7.9), no gene assigned.
Subsystem: Galactose metabolism

- oxidized glutathione + NADPH => 2 glutathione + NADP(+) in the cytosol. Glutathione reductase (EC 1.8.1.7), no gene assigned.
- 2 glutathione + hydrogen peroxide <=> oxidized glutathione + 2 H2O in the cytosol. Glutathione peroxidase 1 (EC 1.11.1.9), no gene assigned.
Subsystem: Glutathione metabolism

- NADP(+) + glycerol => NADPH + glycerone in the cytosol. Glycerol dehydrogenase (NADP-dependent), no gene assigned.
Subsystem: Glycerolipid Metabolism

- UDP-glucose => UDP + glycogen in the cytosol. Glycogen [starch] synthase isoform 1 (EC 2.4.1.11), no gene assigned.
- phosphate + glycogen => D-glucose 1-phosphate in the cytosol. 1,4-alpha-glucan-branching enzyme (EC 2.4.1.18), no gene assigned.
Subsystem: Glycogen metabolism

- GDP-mannose + dolichyl phosphate => GDP + dolichyl phosphate D-mannose in the cytosol. Dolichol-phosphate mannosyltransferase (EC 2.4.1.83), no gene assigned.
- dolichyl phosphate D-mannose => dolichyl phosphate + mannan in the cytosol. Dolichyl-phosphate-mannose--protein mannosyltransferase 1 (EC 2.4.1.109), no gene assigned.
Subsystem: Glycoprotein metabolism

- sucrose [extracellular] + H2O [cytosol] => alpha-D-glucose [extracellular] + D-fructose [extracellular]. Invertase 2 (EC 3.2.1.26), no gene assigned.
- ATP + D-xylulose => ADP + D-xylulose 5-phosphate in the cytosol. Xylulose kinase (EC 2.7.1.17), no gene assigned.
Subsystem: Metabolism of other sugars

- NAD(+) + formate => NADH + CO2 in the cytosol. Formate dehydrogenase 1 (EC 1.2.1.2), no gene assigned.
Subsystem: Methane metabolism

- L-cysteine + O-acetyl-L-homoserine <=> acetate + L-cystathionine in the cytosol. metb1, no gene assigned.
Subsystem: Methionine Metabolism

- malonyl-CoA + acyl-carrier protein <=> CoA + malonyl-[acp] in the mitochondria. Malonyl CoA-acyl carrier protein transacylase, mitochondrial (EC 2.3.1.39), no gene assigned.
Subsystem: Mitochondrial type II fatty acid synthase

- ATP + NAD(+) => ADP + NADP(+) in the mitochondria. NADH kinase POS5, mitochondrial (EC 2.7.1.86), no gene assigned.
- NADP(+) + H2O => NAD(+) + phosphate in the mitochondria. NADP phosphatase (EC 3.1.2.-), no gene assigned.
Subsystem: Nicotinic acid synthesis from TRP

- 2 reduced glutathione + hydrogen peroxide => oxidized glutathione + 2 H2O in the cytosol. glutathione peridoxase, no gene assigned.
Subsystem: Other Amino Acid Metabolism

- ATP + myo-inositol hexakisphosphate => ADP + 5-diphosphoinositol pentakisphosphate in the cytosol. 5-diphosphoinositol-1,2,3,4,6-pentakisphosphate synthase, no gene assigned.
- 5-diphosphoinositol pentakisphosphate + H2O => myo-inositol hexakisphosphate + phosphate in the cytosol. 5-diphosphoinositol-1,2,3,4,6-pentakisphosphate diphosphohydrolase, no gene assigned.
Subsystem: Phospholipid Metabolism

- P1,P4-bis(5'-adenosyl) tetraphosphate + H2O <=> 2 ADP in the cytosol. Ap4A hydrolase, no gene assigned.
Subsystem: Purine and Pyrimidine Biosynthesis

- ATP + pyridoxamine => ADP + pyridoxamine 5'-phosphate in the cytosol. Pyridoxine kinase (EC 2.7.1.35), no gene assigned.
- pyridoxamine 5'-phosphate + H2O => pyridoxamine + phosphate in the cytosol. Hypothetical enzyme (EC 3.1.3.-), no gene assigned.
Subsystem: Pyridoxine (vitamin B6) metabolism

- UDP-glucose => UDP + 1,3-beta-D-glucan in the cytosol. 1,3-beta-D-glucan-UDP glucosyltransferase (EC 2.4.1.34), no gene assigned.
- H2O + 1,3-beta-D-glucan => alpha-D-glucose in the cytosol. Glucan 1,3-beta-glucosidase (EC 3.2.1.58), no gene assigned.
Subsystem: Starch and sucrose metabolism

- GDP [mitochondria] + GTP [cytosol] + H(+) [cytosol] => GDP [cytosol] + GTP [mitochondria] + H(+) [mitochondria]. GTP/GDP translocase, mitochondrial (electroneutral), no gene assigned.
- 2-oxoglutarate [cytosol] + citrate [mitochondria] <=> 2-oxoglutarate [mitochondria] + citrate [cytosol]. AKG transporter, mitochonrial, no gene assigned.
Subsystem: Transport, Mitochondrial

- L-formylkynurenine + H2O <=> L-kynurenine + formate in the cytosol. N-Formyl-L-kynurenine amidohydrolase, no gene assigned.
Subsystem: Tyrosine, Tryptophan, and Phenylalanine Metabolism

- NAD(+) + xylitol => NADH + D-xylulose in the cytosol. xylitol dehydrogenase (D-xyulose-forming), no gene assigned.
Subsystem: Xylose Metabolism

- L-cysteine + CTP + (R)-4'-phosphopantothenate => CMP + diphosphate + N-((R)-4'-phosphopantothenoyl)-L-cysteine in the cytosol. phosphopantothenoylcysteine synthetase, no gene assigned.
Subsystem: Pantothenate and CoA biosynthesis